Transport, Inner Membrane in Escherichia coli (genome 562.47714) (part 2 of 2)
Subsystem of BiGGr 562_47714, a genome-scale metabolic model of Escherichia coli (genome 562.47714). It holds 301 reactions and 280 genes.
The model file names no subsystems; reactions are grouped by the subsystem or pathway that their identifiers have in BiGG, VMH, KEGG or MetaCyc, so a group may be only a fragment of its pathway.

- myo-inositol [periplasm] + sodium(1+) [periplasm] → myo-inositol [cytosol] + sodium(1+) [cytosol]. Na+/myo-inositol symporter (periplasm), encoded by IGPJAEPD_03833.
- ATP(4-) [cytosol] + H2O [cytosol] + L-methionine (R)-S-oxide [periplasm] → ADP(3-) [cytosol] + hydron [cytosol] + L-methionine (R)-S-oxide [cytosol] + phosphate [cytosol]. L-methionine R-oxide transport via ABC system (periplasm), no gene assigned.
- ATP(4-) [cytosol] + H2O [cytosol] + methanesulfonate [periplasm] → ADP(3-) [cytosol] + hydron [cytosol] + methanesulfonate [cytosol] + phosphate [cytosol]. methanesulfonate transport via ABC system (periplasm), encoded by IGPJAEPD_01084 and IGPJAEPD_01087 and IGPJAEPD_01085.
- ATP(4-) [cytosol] + H2O [cytosol] + maltose [periplasm] → ADP(3-) [cytosol] + hydron [cytosol] + maltose [cytosol] + phosphate [cytosol]. maltose transport via ABC system (periplasm) (EC 3.6.3.19), encoded by IGPJAEPD_04188 and IGPJAEPD_04191 and IGPJAEPD_04187 and IGPJAEPD_04189.
- alpha-D-mannose 6-phosphate(2-) [periplasm] + 2 phosphate [cytosol] → alpha-D-mannose 6-phosphate(2-) [cytosol] + 2 phosphate [periplasm]. Mannose-6-phosphate transport via phosphate antiport (periplasm), encoded by IGPJAEPD_03820.
- 2-(alpha-D-mannosyl)-D-glycerate [periplasm] + phosphonatoenolpyruvate [cytosol] → 2-O-(6-phospho-alpha-D-mannosyl)-D-glycerate [cytosol] + pyruvate [cytosol]. 2-O-alpha-mannosyl-D-glycerate transport via PEP:Pyr PTS (periplasm), encoded by IGPJAEPD_02571 and IGPJAEPD_00819 and IGPJAEPD_02572.
- ATP(4-) [cytosol] + cobinamide [periplasm] + H2O [cytosol] → ADP(3-) [cytosol] + cobinamide [cytosol] + hydron [cytosol] + phosphate [cytosol]. Cobinamide transport via ABC system (uptake, periplasm) (EC 3.6.3.33), encoded by IGPJAEPD_01869 and IGPJAEPD_00155 and IGPJAEPD_01867.
- D-mannitol [periplasm] + phosphonatoenolpyruvate [cytosol] → D-mannitol 1-phosphate(2-) [cytosol] + pyruvate [cytosol]. mannitol transport via PEP:Pyr PTS (periplasm), encoded by (IGPJAEPD_02571 and IGPJAEPD_03751 and IGPJAEPD_02572) or (IGPJAEPD_02571 and IGPJAEPD_03089 and IGPJAEPD_03088 and IGPJAEPD_02572) or (IGPJAEPD_02571 and IGPJAEPD_02856 and IGPJAEPD_02854 and IGPJAEPD_02855 and IGPJAEPD_02572).
- NMN(-) [periplasm] → NMN(-) [cytosol]. NMN permease (periplasm), encoded by IGPJAEPD_00840.
- sodium(1+) [periplasm] + (R)-pantothenate [periplasm] → sodium(1+) [cytosol] + (R)-pantothenate [cytosol]. Pantothenate sodium symporter (periplasm), encoded by IGPJAEPD_03403.
- ATP(4-) [cytosol] + H2O [cytosol] + L-proline [periplasm] → ADP(3-) [cytosol] + hydron [cytosol] + phosphate [cytosol] + L-proline [cytosol]. L-proline transport via ABC system (periplasm), encoded by IGPJAEPD_02828 and IGPJAEPD_02829 and IGPJAEPD_02830.
- sodium(1+) [periplasm] + L-proline [periplasm] → sodium(1+) [cytosol] + L-proline [cytosol]. Na+/Proline-L symporter (periplasm), encoded by IGPJAEPD_01168.
- ATP(4-) [cytosol] + H2O [cytosol] + 1,4-butanediammonium [periplasm] → ADP(3-) [cytosol] + hydron [cytosol] + phosphate [cytosol] + 1,4-butanediammonium [cytosol]. putrescine transport via ABC system (periplasm) (EC 3.6.3.31), encoded by (IGPJAEPD_01005 and IGPJAEPD_01006 and IGPJAEPD_01008 and IGPJAEPD_01007) or (IGPJAEPD_01595 and IGPJAEPD_01597 and IGPJAEPD_01596 and IGPJAEPD_01598) or (IGPJAEPD_01274 and IGPJAEPD_01275 and IGPJAEPD_01273 and IGPJAEPD_01272).
- cobamamide [periplasm] + ATP(4-) [cytosol] + H2O [cytosol] → cobamamide [cytosol] + ADP(3-) [cytosol] + hydron [cytosol] + phosphate [cytosol]. Adenosylcobalamin transport via ABC system (periplasm), encoded by IGPJAEPD_01867 and IGPJAEPD_00155 and IGPJAEPD_01869.
- ATP(4-) [cytosol] + (R)-carnitine [periplasm] + H2O [cytosol] → ADP(3-) [cytosol] + (R)-carnitine [cytosol] + hydron [cytosol] + phosphate [cytosol]. L-carnitine transport via ABC system (periplasm), encoded by IGPJAEPD_02830 and IGPJAEPD_02828 and IGPJAEPD_02829.
- ATP(4-) [cytosol] + (E)-4-(trimethylammonio)but-2-enoate [periplasm] + H2O [cytosol] → ADP(3-) [cytosol] + (E)-4-(trimethylammonio)but-2-enoate [cytosol] + hydron [cytosol] + phosphate [cytosol]. crotonobetaine transport via ABC system (periplasm), encoded by IGPJAEPD_02829 and IGPJAEPD_02828 and IGPJAEPD_02830.
- ATP(4-) [cytosol] + H2O [cytosol] + D-ribofuranose [periplasm] → ADP(3-) [cytosol] + hydron [cytosol] + phosphate [cytosol] + D-ribofuranose [cytosol]. D-ribose transport via ABC system (periplasm) (EC 3.6.3.17), encoded by (IGPJAEPD_04397 and IGPJAEPD_04395 and IGPJAEPD_04396 and IGPJAEPD_04398) or (IGPJAEPD_03906 and IGPJAEPD_03907 and IGPJAEPD_03905 and IGPJAEPD_03904) or (IGPJAEPD_04249 and IGPJAEPD_04247 and IGPJAEPD_04248).
- sn-glycerol 3-phosphate(2-) [periplasm] + phosphate [cytosol] → sn-glycerol 3-phosphate(2-) [cytosol] + phosphate [periplasm]. Glycerol-3-phosphate : phosphate antiporter (periplasm), encoded by IGPJAEPD_02392.
- glycolate [periplasm] + sodium(1+) [periplasm] → glycolate [cytosol] + sodium(1+) [cytosol]. glycolate transport via sodium symport (periplasm), encoded by IGPJAEPD_04226.
- glycerol [cytosol] ⇌ glycerol [periplasm]. glycerol transport via channel (periplasm), encoded by IGPJAEPD_04082.
- H2O [periplasm] ⇌ H2O [cytosol]. H2O transport via diffusion (periplasm), encoded by IGPJAEPD_01026.
- ATP(4-) [cytosol] + L-glutamine [periplasm] + H2O [cytosol] → ADP(3-) [cytosol] + L-glutamine [cytosol] + hydron [cytosol] + phosphate [cytosol]. L-glutamine transport via ABC system (periplasm) (EC 3.6.3.21), encoded by IGPJAEPD_00962 and IGPJAEPD_00960 and IGPJAEPD_00961.
- ATP(4-) [cytosol] + L-glutamate(1-) [periplasm] + H2O [cytosol] → ADP(3-) [cytosol] + L-glutamate(1-) [cytosol] + hydron [cytosol] + phosphate [cytosol]. L-glutamate transport via ABC system (periplasm) (EC 3.6.3.21), encoded by IGPJAEPD_00744 and IGPJAEPD_00746 and IGPJAEPD_00745 and IGPJAEPD_00743.
- ATP(4-) [cytosol] + H2O [cytosol] + L-histidine zwitterion [periplasm] → ADP(3-) [cytosol] + hydron [cytosol] + L-histidine zwitterion [cytosol] + phosphate [cytosol]. L-histidine transport via ABC system (periplasm) (EC 3.6.3.21), encoded by IGPJAEPD_02462 and IGPJAEPD_02461 and IGPJAEPD_02463 and IGPJAEPD_02464.
- L-glutamate(1-) [periplasm] + sodium(1+) [periplasm] → L-glutamate(1-) [cytosol] + sodium(1+) [cytosol]. Na+/glutamate symport (periplasm), encoded by IGPJAEPD_03806.
- D-glyceraldehyde [periplasm] ⇌ D-glyceraldehyde [cytosol]. Glyceraldehyde facilitated diffusion (periplasm), encoded by IGPJAEPD_04082.
- D-glucopyranose [periplasm] + phosphonatoenolpyruvate [cytosol] → D-glucopyranose 6-phosphate(2-) [cytosol] + pyruvate [cytosol]. D-glucose transport via PEP:Pyr PTS (periplasm), encoded by (IGPJAEPD_01776 and IGPJAEPD_02571 and IGPJAEPD_02573 and IGPJAEPD_02572) or (IGPJAEPD_01250 and IGPJAEPD_02572 and IGPJAEPD_02571 and IGPJAEPD_02573) or (IGPJAEPD_01976 and IGPJAEPD_02571 and IGPJAEPD_01975 and IGPJAEPD_01974 and IGPJAEPD_02572).
- carbamimidic acid [periplasm] ⇌ carbamimidic acid [cytosol]. Urea transport via facilitate diffusion (periplasm), encoded by IGPJAEPD_04082.
- ATP(4-) [cytosol] + sn-glycerol 3-phosphate(2-) [periplasm] + H2O [cytosol] → ADP(3-) [cytosol] + sn-glycerol 3-phosphate(2-) [cytosol] + hydron [cytosol] + phosphate [cytosol]. sn-Glycerol 3-phosphate transport via ABC system (periplasm) (EC 3.6.3.20), encoded by IGPJAEPD_03598 and IGPJAEPD_03597 and IGPJAEPD_03599 and IGPJAEPD_03596.
- ATP(4-) [cytosol] + alpha-D-galactose [periplasm] + H2O [cytosol] → ADP(3-) [cytosol] + alpha-D-galactose [cytosol] + hydron [cytosol] + phosphate [cytosol]. D-galactose transport via ABC system (periplasm) (EC 3.6.3.17), encoded by (IGPJAEPD_02299 and IGPJAEPD_02300 and IGPJAEPD_02301) or (IGPJAEPD_04395 and IGPJAEPD_04397 and IGPJAEPD_04396 and IGPJAEPD_04398).
- arsenite(3-) [cytosol] + ATP(4-) [cytosol] + H2O [cytosol] → ADP(3-) [cytosol] + arsenite(3-) [periplasm] + hydron [cytosol] + phosphate [cytosol]. arsenite efflux via ATP hydrolysis (periplasm) (EC 3.6.3.16), encoded by IGPJAEPD_03650.
- cellobiose [extracellular space] + phosphonatoenolpyruvate [cytosol] → 6-phosphonato-beta-D-glucosyl-(1->4)-D-glucose(2-) [cytosol] + pyruvate [cytosol]. cellobiose transport via PEP:Pyr PTS, encoded by (IGPJAEPD_02867 and IGPJAEPD_02572 and IGPJAEPD_02571) or (IGPJAEPD_02572 and IGPJAEPD_01896 and IGPJAEPD_01895 and IGPJAEPD_01894 and IGPJAEPD_02571).
- D-mannopyranose [periplasm] + phosphonatoenolpyruvate [cytosol] → alpha-D-mannose 6-phosphate(2-) [cytosol] + pyruvate [cytosol]. D-mannose transport via PEP:Pyr PTS (periplasm), encoded by IGPJAEPD_01976 and IGPJAEPD_01975 and IGPJAEPD_01974 and IGPJAEPD_02572 and IGPJAEPD_02571.
- maltose [periplasm] + phosphonatoenolpyruvate [cytosol] → alpha-maltose 6'-phosphate(2-) [cytosol] + pyruvate [cytosol]. maltose transport via PEP:Pyr PTS (periplasm), encoded by IGPJAEPD_01776 and IGPJAEPD_02573 and IGPJAEPD_02571 and IGPJAEPD_02572.
- ATP(4-) [cytosol] + D-cysteine zwitterion [periplasm] + H2O [cytosol] → ADP(3-) [cytosol] + D-cysteine zwitterion [cytosol] + hydron [cytosol] + phosphate [cytosol]. D-cysteine uptake via ABC system (periplasm), no gene assigned.
- ATP(4-) [cytosol] + D-glucopyranose [periplasm] + H2O [cytosol] → ADP(3-) [cytosol] + D-glucopyranose [cytosol] + hydron [cytosol] + phosphate [cytosol]. D-glucose transport via ABC system (periplasm) (EC 3.6.3.17), encoded by IGPJAEPD_02300 and IGPJAEPD_02299 and IGPJAEPD_02301.
- O-acetyl-L-serine [cytosol] → O-acetyl-L-serine [periplasm]. O-Acetyl-L-serine export via facilitated transport, encoded by IGPJAEPD_02737 or IGPJAEPD_01687.
- ATP(4-) [cytosol] + sn-glycero-3-phosphoglycerol(1-) [periplasm] + H2O [cytosol] → ADP(3-) [cytosol] + sn-glycero-3-phosphoglycerol(1-) [cytosol] + hydron [cytosol] + phosphate [cytosol]. sn-glycerol-3-phosphoglycerol transport via ABC system (periplasm), encoded by IGPJAEPD_03596 and IGPJAEPD_03597 and IGPJAEPD_03599 and IGPJAEPD_03598.
- ATP(4-) [cytosol] + 1-(sn-glycero-3-O-phosphonato)-1D-myo-inositol [periplasm] + H2O [cytosol] → ADP(3-) [cytosol] + 1-(sn-glycero-3-O-phosphonato)-1D-myo-inositol [cytosol] + hydron [cytosol] + phosphate [cytosol]. sn-glycerol-3-phosphoethanolamine transport via ABC system (periplasm), encoded by IGPJAEPD_03596 and IGPJAEPD_03597 and IGPJAEPD_03599 and IGPJAEPD_03598.
- ATP(4-) [cytosol] + sn-glycero-3-phosphoserine(1-) [periplasm] + H2O [cytosol] → ADP(3-) [cytosol] + sn-glycero-3-phosphoserine(1-) [cytosol] + hydron [cytosol] + phosphate [cytosol]. sn-glycerol-3-phosphoserine transport via ABC system (periplasm), encoded by IGPJAEPD_03596 and IGPJAEPD_03597 and IGPJAEPD_03599 and IGPJAEPD_03598.
- ATP(4-) [cytosol] + H2O [cytosol] + 1,2-dihexadecanoyl-sn-glycerol-3-phosphate(2-) [cytosol] → ADP(3-) [cytosol] + hydron [cytosol] + 1,2-dihexadecanoyl-sn-glycerol-3-phosphate(2-) [periplasm] + phosphate [cytosol]. phosphatidate transport via ABC system (n-C16:0, periplasm), encoded by IGPJAEPD_01065.
- D-alanyl-D-alanine zwitterion [periplasm] + ATP(4-) [cytosol] + H2O [cytosol] → ADP(3-) [cytosol] + D-alanyl-D-alanine zwitterion [cytosol] + hydron [cytosol] + phosphate [cytosol]. D-alanyl-D-alanine (DalaDala) transport via ABC system (periplasm), encoded by (IGPJAEPD_03694 and IGPJAEPD_03692 and IGPJAEPD_03693 and IGPJAEPD_03690 and IGPJAEPD_03691) or (IGPJAEPD_01642 and IGPJAEPD_01641 and IGPJAEPD_01638 and IGPJAEPD_01640 and IGPJAEPD_01639).
- ATP(4-) [cytosol] + glycerophosphatidylethanolamine [periplasm] + H2O [cytosol] → ADP(3-) [cytosol] + glycerophosphatidylethanolamine [cytosol] + hydron [cytosol] + phosphate [cytosol]. sn-glycerol-3-phosphoethanolamine transport via ABC system (periplasm), encoded by IGPJAEPD_03596 and IGPJAEPD_03597 and IGPJAEPD_03599 and IGPJAEPD_03598.
- ATP(4-) [cytosol] + choline alfoscerate [periplasm] + H2O [cytosol] → ADP(3-) [cytosol] + choline alfoscerate [cytosol] + hydron [cytosol] + phosphate [cytosol]. sn-glycerol-3-phosphocholine transport via ABC system (periplasm), encoded by IGPJAEPD_03596 and IGPJAEPD_03597 and IGPJAEPD_03599 and IGPJAEPD_03598.
- 1,2-di-(7Z-tetradecenoyl)-sn-glycerol [periplasm] → 1,2-di-(7Z-tetradecenoyl)-sn-glycerol [cytosol]. 1,2 diacylglycerol transport via flipping (periplasm to cytoplasm, n-C14:1), no gene assigned.
- ATP(4-) [cytosol] + H2O [cytosol] + L-prolinylglycine zwitterion [periplasm] → ADP(3-) [cytosol] + hydron [cytosol] + phosphate [cytosol] + L-prolinylglycine zwitterion [cytosol]. L-Prolinylglycine (Pro-Gly) transport via ABC system (periplasm), encoded by IGPJAEPD_03694 and IGPJAEPD_03692 and IGPJAEPD_03690 and IGPJAEPD_03691 and IGPJAEPD_03693.
- beta-D-fructofuranose [periplasm] + phosphonatoenolpyruvate [cytosol] → beta-D-fructofuranose 6-phosphate(2-) [cytosol] + pyruvate [cytosol]. Fructose transport via PEP:Pyr PTS (f6p generating) (periplasm), encoded by IGPJAEPD_01975 and IGPJAEPD_01974 and IGPJAEPD_02572 and IGPJAEPD_01976 and IGPJAEPD_02571.
- D-glucopyranose 6-phosphate(2-) [periplasm] + 2 phosphate [cytosol] → D-glucopyranose 6-phosphate(2-) [cytosol] + 2 phosphate [periplasm]. Glucose-6-phosphate transport via phosphate antiport (periplasm), encoded by IGPJAEPD_03820.
- (S)-propane-1,2-diol [periplasm] ⇌ (S)-propane-1,2-diol [cytosol]. (S)-Propane-1,2-diol facilitated transport (periplasm), no gene assigned.
- 2-ammonio-2-deoxy-D-glucopyranose [periplasm] + phosphonatoenolpyruvate [cytosol] → alpha-D-glucosamine 6-phosphate(1-) [cytosol] + pyruvate [cytosol]. D-glucosamine transport via PEP:Pyr PTS (periplasm), encoded by IGPJAEPD_02571 and IGPJAEPD_02572 and IGPJAEPD_01976 and IGPJAEPD_01974 and IGPJAEPD_01975.
- (R)-propane-1,2-diol [periplasm] ⇌ (R)-propane-1,2-diol [cytosol]. (R)-Propane-1,2-diol facilitated transport (periplasm), no gene assigned.
- ATP(4-) [cytosol] + H2O [cytosol] + (KDO)2-lipid IVA(6-) [cytosol] → ADP(3-) [cytosol] + hydron [cytosol] + (KDO)2-lipid IVA(6-) [periplasm] + phosphate [cytosol]. KDO(2)-lipid IV A transport via ABC system (periplasm), encoded by IGPJAEPD_01065.
- beta-D-fructofuranose 6-phosphate(2-) [periplasm] + 2 phosphate [cytosol] → beta-D-fructofuranose 6-phosphate(2-) [cytosol] + 2 phosphate [periplasm]. Fructose-6-phosphate transport via phosphate antiport (periplasm), encoded by IGPJAEPD_03820.
- propanal [cytosol] ⇌ propanal [periplasm]. propanal transport via channel (periplasm), no gene assigned.
- alpha-D-glucosamine 6-phosphate(1-) [periplasm] + 2 phosphate [cytosol] → alpha-D-glucosamine 6-phosphate(1-) [cytosol] + 2 phosphate [periplasm]. D-Glucosamine 6-phosphate transport via phosphate antiport (periplasm), encoded by IGPJAEPD_03820.
- ATP(4-) [cytosol] + H2O [cytosol] + 1,2-dihexadecanoyl-sn-glycero-3-phosphoethanolamine zwitterion [cytosol] → ADP(3-) [cytosol] + hydron [cytosol] + 1,2-dihexadecanoyl-sn-glycero-3-phosphoethanolamine zwitterion [periplasm] + phosphate [cytosol]. phosphatidylethanolamine transport via ABC system (n-C16:0, periplasm), encoded by IGPJAEPD_01065.
- 1,2 ditetradecanoylglycerol [periplasm] → 1,2 ditetradecanoylglycerol [cytosol]. 1,2 diacylglycerol transport via flipping (periplasm to cytoplasm, n-C14:0), no gene assigned.
- 1,2-dipalmitoyl-sn-glycerol [periplasm] → 1,2-dipalmitoyl-sn-glycerol [cytosol]. 1,2 diacylglycerol transport via flipping (periplasm to cytoplasm, n-C16:0), no gene assigned.
- 1,2-dioctadecanoyl-sn-glycerol [periplasm] → 1,2-dioctadecanoyl-sn-glycerol [cytosol]. 1,2 diacylglycerol transport via flipping (periplasm to cytoplasm, n-C18:0), no gene assigned.
- ATP(4-) [cytosol] + H2O [cytosol] + 1,2-dimyrsitoylphosphatidate(2-) [cytosol] → ADP(3-) [cytosol] + hydron [cytosol] + 1,2-dimyrsitoylphosphatidate(2-) [periplasm] + phosphate [cytosol]. phosphatidate transport via ABC system (n-C14:0, periplasm), encoded by IGPJAEPD_01065.
- 1,2-dilauroyl-sn-glycerol [periplasm] → 1,2-dilauroyl-sn-glycerol [cytosol]. 1,2 diacylglycerol transport via flipping (periplasm to cytoplasm, n-C12:0), no gene assigned.
- PE(0:0/14:0) [periplasm] → PE(0:0/14:0) [cytosol]. 2-Acyl-sn-glycero-3-phosphoethanolamine (n-C14:0) transporter via facilitated diffusion (periplasm), encoded by IGPJAEPD_02992.
- 2-hexadecanoyl-sn-glycero-3-phosphoethanolamine zwitterion [periplasm] → 2-hexadecanoyl-sn-glycero-3-phosphoethanolamine zwitterion [cytosol]. 2-Acyl-sn-glycero-3-phosphoethanolamine (n-C16:0) transporter via facilitated diffusion (periplasm), encoded by IGPJAEPD_02992.
- 2-octadecanoyl-sn-glycero-3-phosphoethanolamine [periplasm] → 2-octadecanoyl-sn-glycero-3-phosphoethanolamine [cytosol]. 2-Acyl-sn-glycero-3-phosphoethanolamine (n-C18:0) transporter via facilitated diffusion (periplasm), encoded by IGPJAEPD_02992.
- ATP(4-) [cytosol] + H2O [cytosol] + 1,2-distearoylphosphatidylethanolamine zwitterion [cytosol] → ADP(3-) [cytosol] + hydron [cytosol] + 1,2-distearoylphosphatidylethanolamine zwitterion [periplasm] + phosphate [cytosol]. phosphatidylethanolamine transport via ABC system (n-C18:0, periplasm), encoded by IGPJAEPD_01065.
- ATP(4-) [cytosol] + L-cysteinylglycine zwitterion [periplasm] + H2O [cytosol] → ADP(3-) [cytosol] + L-cysteinylglycine zwitterion [cytosol] + hydron [cytosol] + phosphate [cytosol]. L-Cysteinylglycine (Cys-Gly) transport via ABC system (periplasm), encoded by IGPJAEPD_03694 and IGPJAEPD_03692 and IGPJAEPD_03693 and IGPJAEPD_03690 and IGPJAEPD_03691.
- 1,2-di-palmitoleoyl-2-sn-glycerol [periplasm] → 1,2-di-palmitoleoyl-2-sn-glycerol [cytosol]. 1,2 diacylglycerol transport via flipping (periplasm to cytoplasm, n-C16:1), no gene assigned.
- 1,2-di-[(11Z)-octadecenoyl]glycerol [periplasm] → 1,2-di-[(11Z)-octadecenoyl]glycerol [cytosol]. 1,2 diacylglycerol transport via flipping (periplasm to cytoplasm, n-C18:1), no gene assigned.
- sodium(1+) [periplasm] + propionate [periplasm] → sodium(1+) [cytosol] + propionate [cytosol]. Na+/Propionate symporter (periplasm), encoded by IGPJAEPD_01168.
- D-xylonate [periplasm] ⇌ D-xylonate [cytosol]. D-xylonate reversible tranposrt (periplasm), no gene assigned.
- 2-deoxy-D-glucopyranose [periplasm] + phosphonatoenolpyruvate [cytosol] → 2-deoxy-D-glucopyranose 6-phosphate(2-) [cytosol] + pyruvate [cytosol]. 2-Deoxy-D-glucose transport via PEP:Pyr PTS (periplasm), encoded by IGPJAEPD_02571 and IGPJAEPD_01974 and IGPJAEPD_01976 and IGPJAEPD_02572 and IGPJAEPD_01975.
- hydroquinone O-beta-D-glucopyranoside [periplasm] + phosphonatoenolpyruvate [cytosol] → arbutin 6-phosphate(2-) [cytosol] + pyruvate [cytosol]. arbutin transport via PEP:Pyr PTS (periplasm), encoded by (IGPJAEPD_03876 and IGPJAEPD_02572 and IGPJAEPD_02571) or (IGPJAEPD_02867 and IGPJAEPD_02572 and IGPJAEPD_02571).
- pyridoxal [periplasm] → pyridoxal [cytosol]. pyridoxal import, no gene assigned.
- 2,3-diketogulonate [periplasm] + sodium(1+) [periplasm] → 2,3-diketogulonate [cytosol] + sodium(1+) [cytosol]. Na+/ 2,3-Dioxo-L-gulonate symport (periplasm), encoded by IGPJAEPD_03728 and IGPJAEPD_03730 and IGPJAEPD_03729.
- pyridoxine [periplasm] → pyridoxine [cytosol]. pyridoxine import, no gene assigned.
- pyridoxaminium(1+) [periplasm] → pyridoxaminium(1+) [cytosol]. pyridoxamine import, no gene assigned.
- N,N'-diacetylchitobiose [periplasm] + phosphonatoenolpyruvate [cytosol] → diacetylchitobiose-6'-phosphate(2-) [cytosol] + pyruvate [cytosol]. chitobiose transport via PEP:Pyr PTS (periplasm), encoded by IGPJAEPD_01896 and IGPJAEPD_01895 and IGPJAEPD_01894 and IGPJAEPD_02571 and IGPJAEPD_02572.
- fluoride [cytosol] → fluoride [periplasm]. F- efflux transport, encoded by IGPJAEPD_00715.
- 3-sulfopropanediol(1-) [cytosol] → 3-sulfopropanediol(1-) [periplasm]. 2,3-dihydroxypropane 1-sulfonate transporter, encoded by IGPJAEPD_04029.
- 6-sulfo-alpha-D-quinovose(1-) [periplasm] → 6-sulfo-alpha-D-quinovose(1-) [cytosol]. sulfoquinovose transporter, encoded by IGPJAEPD_04028.
- (-)-quinic acid [periplasm] ⇌ (-)-quinic acid [cytosol]. Quinate transport (periplasm), no gene assigned.
- ATP(4-) [cytosol] + glycerol 2-phosphate(2-) [periplasm] + H2O [cytosol] → ADP(3-) [cytosol] + glycerol 2-phosphate(2-) [cytosol] + hydron [cytosol] + phosphate [cytosol]. sn-Glycerol 2-phosphate transport via ABC system (periplasm), encoded by IGPJAEPD_03596 and IGPJAEPD_03599 and IGPJAEPD_03597 and IGPJAEPD_03598.
- L-cystine [cytosol] → L-cystine [periplasm]. cystine efflux transport, encoded by IGPJAEPD_04099.
- pseudouridine [periplasm] → pseudouridine [cytosol]. pseudouridine transport via permease, encoded by IGPJAEPD_02315.
- methane [cytosol] → methane [periplasm]. Methane Transport(periplasm), no gene assigned.
- copper(1+) [cytosol] → copper(1+) [periplasm]. copper transport out via permease (no H+), encoded by IGPJAEPD_03437 or IGPJAEPD_00553 or IGPJAEPD_01485 or IGPJAEPD_00664 or IGPJAEPD_04324 or IGPJAEPD_03080 or IGPJAEPD_00959.
- CO2 [periplasm] ⇌ CO2 [cytosol]. CO2 transporter via diffusion (periplasm), spontaneous (no gene).
- acetaldehyde [periplasm] ⇌ acetaldehyde [cytosol]. acetaldehyde reversible transport (periplasm), spontaneous (no gene).
- formaldehyde [periplasm] ⇌ formaldehyde [cytosol]. formaldehyde transport via diffusion (periplasm), spontaneous (no gene).
- hydrogen sulfide [cytosol] → hydrogen sulfide [periplasm]. h2s transport (periplasm), spontaneous (no gene).
- dihydrogen [periplasm] ⇌ dihydrogen [cytosol]. hydrogen transport diffusion (periplasm), spontaneous (no gene).
- methanol [periplasm] ⇌ methanol [cytosol]. Methanol reversible transport via diffusion (periplasm), spontaneous (no gene).
- ethanol [periplasm] ⇌ ethanol [cytosol]. ethanol reversible transport via diffusion (periplasm), spontaneous (no gene).
- dimethyl sulfoxide [periplasm] ⇌ dimethyl sulfoxide [cytosol]. Dimethyl sulfoxide transport via diffusion (periplasm), spontaneous (no gene).
- galactitol [periplasm] + phosphonatoenolpyruvate [cytosol] → galactitol 1-phosphate(2-) [cytosol] + pyruvate [cytosol]. Galactitol transport via PEP:Pyr PTS (periplasm), encoded by GAP.
- ATP(4-) [cytosol] + H2O [cytosol] + methylphosphonate(1-) [periplasm] → ADP(3-) [cytosol] + hydron [cytosol] + methylphosphonate(1-) [cytosol] + phosphate [cytosol]. methylpshophonic acid abc transporter, encoded by GAP.
- ATP(4-) [cytosol] + H2O [cytosol] + L-valine zwitterion [periplasm] → ADP(3-) [cytosol] + hydron [cytosol] + phosphate [cytosol] + L-valine zwitterion [cytosol]. L-valine transport via ABC system (periplasm), encoded by IGPJAEPD_03603 and IGPJAEPD_03602 and IGPJAEPD_03606 and IGPJAEPD_03601 and IGPJAEPD_03600.
- hydron [periplasm] + L-valine zwitterion [cytosol] → hydron [cytosol] + L-valine zwitterion [periplasm]. L-valine transport out via proton antiport (periplasm), encoded by (IGPJAEPD_02834 and IGPJAEPD_02833) or IGPJAEPD_04304.
- hydron [periplasm] + L-valine zwitterion [periplasm] → hydron [cytosol] + L-valine zwitterion [cytosol]. L-valine reversible transport via proton symport (periplasm), encoded by IGPJAEPD_00490.
- L-alanine [periplasm] + ATP(4-) [cytosol] + H2O [cytosol] → ADP(3-) [cytosol] + L-alanine [cytosol] + hydron [cytosol] + phosphate [cytosol]. L-alanine transport via ABC system (periplasm), encoded by IGPJAEPD_03600 and IGPJAEPD_03602 and IGPJAEPD_03601 and IGPJAEPD_03606 and IGPJAEPD_03603.
- L-alanine [cytosol] → L-alanine [periplasm]. L-alanine export via facilited diffusion, encoded by IGPJAEPD_02821.
- L-alanine [periplasm] + sodium(1+) [periplasm] → L-alanine [cytosol] + sodium(1+) [cytosol]. L-alanine transport in via sodium symport (periplasm), encoded by IGPJAEPD_00006.
- L-alanine [periplasm] + hydron [periplasm] → L-alanine [cytosol] + hydron [cytosol]. L-alanine transport in via proton symport (periplasm), encoded by IGPJAEPD_04373 or IGPJAEPD_04292.
- ATP(4-) [cytosol] + choline [periplasm] + H2O [cytosol] → ADP(3-) [cytosol] + choline [cytosol] + hydron [cytosol] + phosphate [cytosol]. choline transport via ABC system (periplasm), encoded by IGPJAEPD_02281 and IGPJAEPD_02280 and IGPJAEPD_02283 and IGPJAEPD_02282.
- choline [cytosol] + hydron [periplasm] → choline [periplasm] + hydron [cytosol]. choline transport via proton antiport (periplasm), encoded by IGPJAEPD_00628.
- choline [periplasm] + hydron [periplasm] → choline [cytosol] + hydron [cytosol]. choline transport via proton symport (periplasm), encoded by IGPJAEPD_00404 or IGPJAEPD_01957.
- ATP(4-) [cytosol] + L-cysteine zwitterion [periplasm] + H2O [cytosol] → ADP(3-) [cytosol] + L-cysteine zwitterion [cytosol] + hydron [cytosol] + phosphate [cytosol]. L-cysteine uptake via ABC system (periplasm) (EC 3.6.3.21), encoded by IGPJAEPD_02072 and IGPJAEPD_02074 and IGPJAEPD_02071.
- ATP(4-) [cytosol] + L-cysteine zwitterion [cytosol] + H2O [cytosol] → ADP(3-) [cytosol] + L-cysteine zwitterion [periplasm] + hydron [cytosol] + phosphate [cytosol]. L-cysteine export via ABC system (cytoplasm to periplasm) (EC 3.6.3.21), encoded by IGPJAEPD_01038 and IGPJAEPD_01037.
- L-cysteine zwitterion [cytosol] → L-cysteine zwitterion [periplasm]. L-cysteine export via facilitated transport, encoded by IGPJAEPD_02737 or IGPJAEPD_01687.
- ATP(4-) [cytosol] + H2O [cytosol] + L-leucine zwitterion [periplasm] → ADP(3-) [cytosol] + hydron [cytosol] + L-leucine zwitterion [cytosol] + phosphate [cytosol]. L-leucine transport via ABC system (periplasm), encoded by (IGPJAEPD_03601 and IGPJAEPD_03606 and IGPJAEPD_03603 and IGPJAEPD_03600 and IGPJAEPD_03602) or (IGPJAEPD_03604 and IGPJAEPD_03602 and IGPJAEPD_03601 and IGPJAEPD_03603 and IGPJAEPD_03600).
- hydron [periplasm] + L-leucine zwitterion [cytosol] → hydron [cytosol] + L-leucine zwitterion [periplasm]. L-leucine transport out via proton antiport (periplasm), encoded by IGPJAEPD_01954 or IGPJAEPD_04304.
- hydron [periplasm] + L-leucine zwitterion [periplasm] → hydron [cytosol] + L-leucine zwitterion [cytosol]. L-leucine reversible transport via proton symport (periplasm), encoded by IGPJAEPD_00490.
- ATP(4-) [cytosol] + H2O [cytosol] + L-methionine [periplasm] → ADP(3-) [cytosol] + hydron [cytosol] + L-methionine [cytosol] + phosphate [cytosol]. L-methionine transport via ABC system (periplasm), encoded by IGPJAEPD_00196 and IGPJAEPD_00195 and IGPJAEPD_00197.
- hydron [periplasm] + L-methionine [cytosol] → hydron [cytosol] + L-methionine [periplasm]. L-methionine tranport out via proton antiport (periplasm), encoded by IGPJAEPD_01954 or IGPJAEPD_04304.
- sodium(1+) [periplasm] + L-serine [periplasm] → sodium(1+) [cytosol] + L-serine [cytosol]. L-serine via sodium symport (periplasm), encoded by IGPJAEPD_03239.
- L-serine [cytosol] → L-serine [periplasm]. L-serine export via facilitated transport, encoded by IGPJAEPD_01687.
- hydron [periplasm] + L-serine [periplasm] → hydron [cytosol] + L-serine [cytosol]. L-serine reversible transport via proton symport (periplasm), encoded by IGPJAEPD_02952 or IGPJAEPD_03265.
- ATP(4-) [cytosol] + H2O [cytosol] + L-isoleucine zwitterion [periplasm] → ADP(3-) [cytosol] + hydron [cytosol] + L-isoleucine zwitterion [cytosol] + phosphate [cytosol]. L-isoleucine transport via ABC system (periplasm), encoded by IGPJAEPD_03602 and IGPJAEPD_03601 and IGPJAEPD_03606 and IGPJAEPD_03603 and IGPJAEPD_03600.
- hydron [periplasm] + L-isoleucine zwitterion [cytosol] → hydron [cytosol] + L-isoleucine zwitterion [periplasm]. L-isoleucine transport out via proton antiport (periplasm), encoded by IGPJAEPD_04304.
- hydron [periplasm] + L-isoleucine zwitterion [periplasm] → hydron [cytosol] + L-isoleucine zwitterion [cytosol]. L-isoleucine reversible transport via proton symport (periplasm), encoded by IGPJAEPD_00490.
- ATP(4-) [cytosol] + H2O [cytosol] + spermidine(3+) [periplasm] → ADP(3-) [cytosol] + hydron [cytosol] + phosphate [cytosol] + spermidine(3+) [cytosol]. spermidine transport via ABC system (periplasm) (EC 3.6.3.31), encoded by (IGPJAEPD_01272 and IGPJAEPD_01274 and IGPJAEPD_01273 and IGPJAEPD_01275) or (IGPJAEPD_01598 and IGPJAEPD_01597 and IGPJAEPD_01596 and IGPJAEPD_01595).
- hydron [periplasm] + spermidine(3+) [cytosol] → hydron [cytosol] + spermidine(3+) [periplasm]. spermidine transport out via proton antiport (periplasm), encoded by IGPJAEPD_01754 and IGPJAEPD_01753.
- ATP(4-) [cytosol] + glutathionate(1-) [periplasm] + H2O [cytosol] → ADP(3-) [cytosol] + glutathionate(1-) [cytosol] + hydron [cytosol] + phosphate [cytosol]. Reduced glutathione via ABC system (periplasm), encoded by IGPJAEPD_00982 and IGPJAEPD_00981 and IGPJAEPD_00980 and IGPJAEPD_00983.
- ATP(4-) [cytosol] + glutathionate(1-) [cytosol] + H2O [cytosol] → ADP(3-) [cytosol] + glutathionate(1-) [periplasm] + hydron [cytosol] + phosphate [cytosol]. glutathione export via ABC system (cytoplasm to periplasm), encoded by IGPJAEPD_01037 and IGPJAEPD_01038.
- glycine [periplasm] + sodium(1+) [periplasm] → glycine [cytosol] + sodium(1+) [cytosol]. glycine transport in via sodium symport (periplasm), encoded by IGPJAEPD_00006.
- glycine [cytosol] ⇌ glycine [periplasm]. glycine transport via facillitated diffusion, encoded by IGPJAEPD_04082.
- glycine [periplasm] + hydron [periplasm] → glycine [cytosol] + hydron [cytosol]. glycine transport in via proton symport (periplasm), encoded by IGPJAEPD_01957 or IGPJAEPD_04373.
- fructosyllysine(1+) [periplasm] + hydron [periplasm] → fructosyllysine(1+) [cytosol] + hydron [cytosol]. Fructoselysine transport via proton symport (periplasm), encoded by IGPJAEPD_03518.
- hydron [periplasm] + psicosyllysine(1+) [periplasm] → hydron [cytosol] + psicosyllysine(1+) [cytosol]. psicoselysine transport via proton symport (periplasm), encoded by IGPJAEPD_03518.
- beta-alanine [periplasm] + hydron [periplasm] → beta-alanine [cytosol] + hydron [cytosol]. beta-alanine transport in via proton symport (periplasm), encoded by IGPJAEPD_04373.
- D-alanine [periplasm] + hydron [periplasm] → D-alanine [cytosol] + hydron [cytosol]. D-alanine transport in via proton symport (periplasm), encoded by IGPJAEPD_04373.
- L-galactonate [periplasm] + hydron [periplasm] → L-galactonate [cytosol] + hydron [cytosol]. L-galactonate transport via proton symport (periplasm), encoded by IGPJAEPD_04526.
- hydron [periplasm] + thymine [cytosol] → hydron [cytosol] + thymine [periplasm]. thymine transport out via proton antiport (periplasm), no gene assigned.
- ethanolaminium(1+) [periplasm] + hydron [periplasm] → ethanolaminium(1+) [cytosol] + hydron [cytosol]. ethanolamine transport in via proton symport, no gene assigned.
- L-alanyl-L-glutamate(1-) [periplasm] + hydron [periplasm] → L-alanyl-L-glutamate(1-) [cytosol] + hydron [cytosol]. L-alanyl-L-glutamate transport in via proton symport (periplasm), encoded by IGPJAEPD_01790 or IGPJAEPD_03643 or IGPJAEPD_04292 or IGPJAEPD_00797.
- L-alanyl-D-glutamate(1-) [periplasm] + hydron [periplasm] → L-alanyl-D-glutamate(1-) [cytosol] + hydron [cytosol]. L-alanyl-D-glutamate transport in via proton symport (periplasm), encoded by IGPJAEPD_00797 or IGPJAEPD_01790 or IGPJAEPD_03643 or IGPJAEPD_04292.
- biotinate [periplasm] + hydron [periplasm] → biotinate [cytosol] + hydron [cytosol]. Biotin transport via proton symport (periplasm), no gene assigned.
- 3 hydron [periplasm] + D-tartrate(2-) [periplasm] → 3 hydron [cytosol] + D-tartrate(2-) [cytosol]. D-tartrate transport via proton symport (3 H) (periplasm), encoded by IGPJAEPD_04284.
- (2R,4S)-2-methyltetrahydrofuran-2,3,3,4-tetrol [cytosol] → (2R,4S)-2-methyltetrahydrofuran-2,3,3,4-tetrol [periplasm]. quorum signal AI-2 exporter, encoded by IGPJAEPD_01755.
- ATP(4-) [cytosol] + H2O [cytosol] + (2R,4S)-2-methyltetrahydrofuran-2,3,3,4-tetrol [periplasm] → ADP(3-) [cytosol] + hydron [cytosol] + (2R,4S)-2-methyltetrahydrofuran-2,3,3,4-tetrol [cytosol] + phosphate [cytosol]. autoinducer-2 ABC transporter, encoded by IGPJAEPD_01670 and IGPJAEPD_01667 and IGPJAEPD_01669 and IGPJAEPD_01668.
- Cholate c [cytosol] + hydron [periplasm] → Cholate c [periplasm] + hydron [cytosol]. cholate transport via proton antiport, encoded by IGPJAEPD_04508.
- 4-hydroxybenzoate [cytosol] + hydron [periplasm] → 4-hydroxybenzoate [periplasm] + hydron [cytosol]. 4-hydroxybenzoate transport out via antiporter, encoded by IGPJAEPD_03387 and IGPJAEPD_03388.
- hydron [periplasm] + 7H-purine-2,6,8-triol [periplasm] → hydron [cytosol] + 7H-purine-2,6,8-triol [cytosol]. uric acid transporter, encoded by IGPJAEPD_03044.